One subsystem of AOryzifermentans (Anna-cell/mimeco), a genome-scale metabolic model of an organism or community that the file does not name: 11 reactions and 1 gene.

1. Adenosine:phosphate alpha-D-ribosyltransferase, EC 2.4.2.1
   Phosphate + Adenosine ⇌ Adenine + Ribose 1-phosphate  (cytosol)
   Genes: WP_063353770.1

2. Deoxyadenosine:orthophosphate ribosyltransferase, EC 2.4.2.1
   Phosphate + Deoxyadenosine ⇌ Adenine + deoxyribose-1-phosphate  (cytosol)
   Genes: WP_063353770.1

3. Deoxyguanosine:orthophosphate ribosyltransferase, EC 2.4.2.1
   Phosphate + Deoxyguanosine ⇌ Guanine + deoxyribose-1-phosphate  (cytosol)
   Genes: WP_063353770.1

4. guanosine:phosphate alpha-D-ribosyltransferase, EC 2.4.2.1
   Phosphate + Guanosine ⇌ Ribose 1-phosphate + Guanine  (cytosol)
   Genes: WP_063353770.1

5. inosine:phosphate alpha-D-ribosyltransferase, EC 2.4.2.1
   Phosphate + Inosine ⇌ Ribose 1-phosphate + HYXN  (cytosol)
   Genes: WP_063353770.1

6. Deoxyinosine:orthophosphate ribosyltransferase, EC 2.4.2.1
   Phosphate + Deoxyinosine ⇌ HYXN + deoxyribose-1-phosphate  (cytosol)
   Genes: WP_063353770.1

7. deoxyuridine:orthophosphate 2-deoxy-D-ribosyltransferase, EC 2.4.2.1
   Phosphate + Deoxyuridine ⇌ Uracil + deoxyribose-1-phosphate  (cytosol)
   Genes: WP_063353770.1

8. purine-nucleoside:phosphate ribosyltransferase, EC 2.4.2.1
   Phosphate + Nebularine ⇌ Ribose 1-phosphate + Purine  (cytosol)
   Genes: WP_063353770.1

9. N-Ribosylnicotinamide:orthophosphate ribosyltransferase, EC 2.4.2.1
   Phosphate + N-Ribosylnicotinamide → H+ + Ribose 1-phosphate + Nicotinamide  (cytosol)
   Genes: WP_063353770.1

10. Nicotinate D-ribonucleoside:orthophosphate ribosyltransferase, EC 2.4.2.1
   Phosphate + Nicotinate D-ribonucleoside → H+ + Ribose 1-phosphate + Niacin  (cytosol)
   Genes: WP_063353770.1

11. Xanthosine:orthophosphate ribosyltransferase, EC 2.4.2.1
   Phosphate + Xanthosine → Ribose 1-phosphate + XAN  (cytosol)
   Genes: WP_063353770.1

Subsystem: purine deoxyribonucleosides degradation I